Reactions with no subsystem in Komagataella phaffii GS115 (part 127 of 128)
Subsystem of modelPP_Humantransferin (edkerk/pcSecYeastSpecies), a genome-scale metabolic model of Komagataella phaffii GS115. It holds 18083 reactions and 849 genes.

18023. r_PAS_chr4_0041_peptide_translation
   522 H2O + 261 ATP + 261 GTP + 9 L-Tyrosyl-tRNA(Tyr) + 5 L-Alanyl-tRNA(Ala) + 5 L-Arginyl-tRNA(Arg) + 6 L-Asparaginyl-tRNA(Asn) + 5 L-Glutaminyl-tRNA(Gln) + 7 Glycyl-tRNA(Gly) + 2 L-Histidyl-tRNA(His) + 12 L-Isoleucyl-tRNA(Ile) + 8 L-Leucyl-tRNA(Leu) + 13 L-Lysine-tRNA (Lys) + 2 L-Methionyl-tRNA (Met) + 7 L-Phenylalanyl-tRNA(Phe) + 4 L-Prolyl-tRNA(Pro) + 8 L-Seryl-tRNA(Ser) + 10 L-Threonyl-tRNA(Thr) + L-Tryptophanyl-tRNA(Trp) + 6 L-Valyl-tRNA(Val) + 8 L-Aspartyl-tRNA(Asp) + 12 L-Glutamyl-tRNA(Glu) → 522 H+ + 522 Phosphate + 261 ADP + 261 GDP + 9 tRNA(Tyr) + 5 tRNA(Ala) + 5 tRNA(Arg) + 6 tRNA(Asn) + 5 tRNA(Gln) + 7 tRNA(Gly) + 2 tRNA(His) + 12 tRNA(Ile) + 8 tRNA(Leu) + 13 tRNA(Lys) + 2 tRNA(Met) + 7 tRNA(Phe) + 4 tRNA(Pro) + 8 tRNA(Ser) + 10 tRNA(Thr) + tRNA(Trp) + 6 tRNA(Val) + 8 tRNA(Asp) + 12 tRNA (Glu) + PAS_chr4_0041_peptide  (cytoplasm)

18024. r_PAS_chr4_0066_peptide_translation
   1006 H2O + 503 ATP + 503 GTP + 12 L-Tyrosyl-tRNA(Tyr) + 27 L-Alanyl-tRNA(Ala) + 13 L-Arginyl-tRNA(Arg) + 7 L-Asparaginyl-tRNA(Asn) + L-Cysteinyl-tRNA(Cys) + 9 L-Glutaminyl-tRNA(Gln) + 15 Glycyl-tRNA(Gly) + 2 L-Histidyl-tRNA(His) + 18 L-Isoleucyl-tRNA(Ile) + 19 L-Leucyl-tRNA(Leu) + 18 L-Lysine-tRNA (Lys) + 9 L-Methionyl-tRNA (Met) + 11 L-Phenylalanyl-tRNA(Phe) + 9 L-Prolyl-tRNA(Pro) + 20 L-Seryl-tRNA(Ser) + 12 L-Threonyl-tRNA(Thr) + L-Tryptophanyl-tRNA(Trp) + 15 L-Valyl-tRNA(Val) + 15 L-Aspartyl-tRNA(Asp) + 18 L-Glutamyl-tRNA(Glu) → 1006 H+ + 1006 Phosphate + 503 ADP + 503 GDP + 12 tRNA(Tyr) + 27 tRNA(Ala) + 13 tRNA(Arg) + 7 tRNA(Asn) + tRNA(Cys) + 9 tRNA(Gln) + 15 tRNA(Gly) + 2 tRNA(His) + 18 tRNA(Ile) + 19 tRNA(Leu) + 18 tRNA(Lys) + 9 tRNA(Met) + 11 tRNA(Phe) + 9 tRNA(Pro) + 20 tRNA(Ser) + 12 tRNA(Thr) + tRNA(Trp) + 15 tRNA(Val) + 15 tRNA(Asp) + 18 tRNA (Glu) + PAS_chr4_0066_peptide  (cytoplasm)

18025. r_PAS_chr4_0082_peptide_translation
   1710 H2O + 855 ATP + 855 GTP + 7 L-Tyrosyl-tRNA(Tyr) + 27 L-Alanyl-tRNA(Ala) + 10 L-Arginyl-tRNA(Arg) + 20 L-Asparaginyl-tRNA(Asn) + 3 L-Cysteinyl-tRNA(Cys) + 16 L-Glutaminyl-tRNA(Gln) + 36 Glycyl-tRNA(Gly) + 9 L-Histidyl-tRNA(His) + 33 L-Isoleucyl-tRNA(Ile) + 32 L-Leucyl-tRNA(Leu) + 15 L-Lysine-tRNA (Lys) + 6 L-Methionyl-tRNA (Met) + 19 L-Phenylalanyl-tRNA(Phe) + 15 L-Prolyl-tRNA(Pro) + 32 L-Seryl-tRNA(Ser) + 33 L-Threonyl-tRNA(Thr) + 9 L-Tryptophanyl-tRNA(Trp) + 34 L-Valyl-tRNA(Val) + 36 L-Aspartyl-tRNA(Asp) + 35 L-Glutamyl-tRNA(Glu) → 1710 H+ + 1710 Phosphate + 855 ADP + 855 GDP + 7 tRNA(Tyr) + 27 tRNA(Ala) + 10 tRNA(Arg) + 20 tRNA(Asn) + 3 tRNA(Cys) + 16 tRNA(Gln) + 36 tRNA(Gly) + 9 tRNA(His) + 33 tRNA(Ile) + 32 tRNA(Leu) + 15 tRNA(Lys) + 6 tRNA(Met) + 19 tRNA(Phe) + 15 tRNA(Pro) + 32 tRNA(Ser) + 33 tRNA(Thr) + 9 tRNA(Trp) + 34 tRNA(Val) + 36 tRNA(Asp) + 35 tRNA (Glu) + PAS_chr4_0082_peptide  (cytoplasm)

18026. r_PAS_chr4_0094_peptide_translation
   950 H2O + 475 ATP + 475 GTP + 6 L-Tyrosyl-tRNA(Tyr) + 20 L-Alanyl-tRNA(Ala) + 24 L-Arginyl-tRNA(Arg) + 7 L-Asparaginyl-tRNA(Asn) + 3 L-Cysteinyl-tRNA(Cys) + 13 L-Glutaminyl-tRNA(Gln) + 16 Glycyl-tRNA(Gly) + 4 L-Histidyl-tRNA(His) + 15 L-Isoleucyl-tRNA(Ile) + 17 L-Leucyl-tRNA(Leu) + 30 L-Lysine-tRNA (Lys) + 5 L-Methionyl-tRNA (Met) + 8 L-Phenylalanyl-tRNA(Phe) + 8 L-Prolyl-tRNA(Pro) + 9 L-Seryl-tRNA(Ser) + 8 L-Threonyl-tRNA(Thr) + 14 L-Valyl-tRNA(Val) + 11 L-Aspartyl-tRNA(Asp) + 19 L-Glutamyl-tRNA(Glu) → 950 H+ + 950 Phosphate + 475 ADP + 475 GDP + 6 tRNA(Tyr) + 20 tRNA(Ala) + 24 tRNA(Arg) + 7 tRNA(Asn) + 3 tRNA(Cys) + 13 tRNA(Gln) + 16 tRNA(Gly) + 4 tRNA(His) + 15 tRNA(Ile) + 17 tRNA(Leu) + 30 tRNA(Lys) + 5 tRNA(Met) + 8 tRNA(Phe) + 8 tRNA(Pro) + 9 tRNA(Ser) + 8 tRNA(Thr) + 14 tRNA(Val) + 11 tRNA(Asp) + 19 tRNA (Glu) + PAS_chr4_0094_peptide  (cytoplasm)

18027. r_PAS_chr4_0105_peptide_translation
   2546 H2O + 1273 ATP + 1273 GTP + 20 L-Tyrosyl-tRNA(Tyr) + 42 L-Alanyl-tRNA(Ala) + 53 L-Arginyl-tRNA(Arg) + 28 L-Asparaginyl-tRNA(Asn) + 7 L-Cysteinyl-tRNA(Cys) + 23 L-Glutaminyl-tRNA(Gln) + 28 Glycyl-tRNA(Gly) + 15 L-Histidyl-tRNA(His) + 38 L-Isoleucyl-tRNA(Ile) + 54 L-Leucyl-tRNA(Leu) + 55 L-Lysine-tRNA (Lys) + 22 L-Methionyl-tRNA (Met) + 19 L-Phenylalanyl-tRNA(Phe) + 24 L-Prolyl-tRNA(Pro) + 41 L-Seryl-tRNA(Ser) + 31 L-Threonyl-tRNA(Thr) + 3 L-Tryptophanyl-tRNA(Trp) + 41 L-Valyl-tRNA(Val) + 49 L-Aspartyl-tRNA(Asp) + 43 L-Glutamyl-tRNA(Glu) → 2546 H+ + 2546 Phosphate + 1273 ADP + 1273 GDP + 20 tRNA(Tyr) + 42 tRNA(Ala) + 53 tRNA(Arg) + 28 tRNA(Asn) + 7 tRNA(Cys) + 23 tRNA(Gln) + 28 tRNA(Gly) + 15 tRNA(His) + 38 tRNA(Ile) + 54 tRNA(Leu) + 55 tRNA(Lys) + 22 tRNA(Met) + 19 tRNA(Phe) + 24 tRNA(Pro) + 41 tRNA(Ser) + 31 tRNA(Thr) + 3 tRNA(Trp) + 41 tRNA(Val) + 49 tRNA(Asp) + 43 tRNA (Glu) + PAS_chr4_0105_peptide  (cytoplasm)

18028. r_PAS_chr4_0107_peptide_translation
   1022 H2O + 511 ATP + 511 GTP + 5 L-Tyrosyl-tRNA(Tyr) + 23 L-Alanyl-tRNA(Ala) + 24 L-Arginyl-tRNA(Arg) + 12 L-Asparaginyl-tRNA(Asn) + 8 L-Glutaminyl-tRNA(Gln) + 36 Glycyl-tRNA(Gly) + 8 L-Histidyl-tRNA(His) + 21 L-Isoleucyl-tRNA(Ile) + 16 L-Leucyl-tRNA(Leu) + 21 L-Lysine-tRNA (Lys) + 3 L-Methionyl-tRNA (Met) + 5 L-Phenylalanyl-tRNA(Phe) + 11 L-Prolyl-tRNA(Pro) + 13 L-Seryl-tRNA(Ser) + 14 L-Threonyl-tRNA(Thr) + L-Tryptophanyl-tRNA(Trp) + 17 L-Valyl-tRNA(Val) + 8 L-Aspartyl-tRNA(Asp) + 9 L-Glutamyl-tRNA(Glu) → 1022 H+ + 1022 Phosphate + 511 ADP + 511 GDP + 5 tRNA(Tyr) + 23 tRNA(Ala) + 24 tRNA(Arg) + 12 tRNA(Asn) + 8 tRNA(Gln) + 36 tRNA(Gly) + 8 tRNA(His) + 21 tRNA(Ile) + 16 tRNA(Leu) + 21 tRNA(Lys) + 3 tRNA(Met) + 5 tRNA(Phe) + 11 tRNA(Pro) + 13 tRNA(Ser) + 14 tRNA(Thr) + tRNA(Trp) + 17 tRNA(Val) + 8 tRNA(Asp) + 9 tRNA (Glu) + PAS_chr4_0107_peptide  (cytoplasm)

18029. r_PAS_chr4_0131_peptide_translation
   674 H2O + 337 ATP + 337 GTP + 4 L-Tyrosyl-tRNA(Tyr) + 14 L-Alanyl-tRNA(Ala) + 10 L-Arginyl-tRNA(Arg) + 5 L-Asparaginyl-tRNA(Asn) + 4 L-Glutaminyl-tRNA(Gln) + 10 Glycyl-tRNA(Gly) + 4 L-Histidyl-tRNA(His) + 6 L-Isoleucyl-tRNA(Ile) + 20 L-Leucyl-tRNA(Leu) + 15 L-Lysine-tRNA (Lys) + 3 L-Methionyl-tRNA (Met) + 8 L-Phenylalanyl-tRNA(Phe) + 9 L-Prolyl-tRNA(Pro) + 11 L-Seryl-tRNA(Ser) + 7 L-Threonyl-tRNA(Thr) + 14 L-Valyl-tRNA(Val) + 11 L-Aspartyl-tRNA(Asp) + 13 L-Glutamyl-tRNA(Glu) → 674 H+ + 674 Phosphate + 337 ADP + 337 GDP + 4 tRNA(Tyr) + 14 tRNA(Ala) + 10 tRNA(Arg) + 5 tRNA(Asn) + 4 tRNA(Gln) + 10 tRNA(Gly) + 4 tRNA(His) + 6 tRNA(Ile) + 20 tRNA(Leu) + 15 tRNA(Lys) + 3 tRNA(Met) + 8 tRNA(Phe) + 9 tRNA(Pro) + 11 tRNA(Ser) + 7 tRNA(Thr) + 14 tRNA(Val) + 11 tRNA(Asp) + 13 tRNA (Glu) + PAS_chr4_0131_peptide  (cytoplasm)

18030. r_PAS_chr4_0139_peptide_translation
   1558 H2O + 779 ATP + 779 GTP + 11 L-Tyrosyl-tRNA(Tyr) + 30 L-Alanyl-tRNA(Ala) + 30 L-Arginyl-tRNA(Arg) + 10 L-Asparaginyl-tRNA(Asn) + 2 L-Cysteinyl-tRNA(Cys) + 10 L-Glutaminyl-tRNA(Gln) + 29 Glycyl-tRNA(Gly) + 15 L-Histidyl-tRNA(His) + 18 L-Isoleucyl-tRNA(Ile) + 21 L-Leucyl-tRNA(Leu) + 41 L-Lysine-tRNA (Lys) + 7 L-Methionyl-tRNA (Met) + 15 L-Phenylalanyl-tRNA(Phe) + 16 L-Prolyl-tRNA(Pro) + 25 L-Seryl-tRNA(Ser) + 30 L-Threonyl-tRNA(Thr) + 7 L-Tryptophanyl-tRNA(Trp) + 36 L-Valyl-tRNA(Val) + 18 L-Aspartyl-tRNA(Asp) + 18 L-Glutamyl-tRNA(Glu) → 1558 H+ + 1558 Phosphate + 779 ADP + 779 GDP + 11 tRNA(Tyr) + 30 tRNA(Ala) + 30 tRNA(Arg) + 10 tRNA(Asn) + 2 tRNA(Cys) + 10 tRNA(Gln) + 29 tRNA(Gly) + 15 tRNA(His) + 18 tRNA(Ile) + 21 tRNA(Leu) + 41 tRNA(Lys) + 7 tRNA(Met) + 15 tRNA(Phe) + 16 tRNA(Pro) + 25 tRNA(Ser) + 30 tRNA(Thr) + 7 tRNA(Trp) + 36 tRNA(Val) + 18 tRNA(Asp) + 18 tRNA (Glu) + PAS_chr4_0139_peptide  (cytoplasm)

18031. r_PAS_chr4_0180_peptide_translation
   474 H2O + 237 ATP + 237 GTP + 3 L-Tyrosyl-tRNA(Tyr) + 7 L-Alanyl-tRNA(Ala) + 10 L-Arginyl-tRNA(Arg) + 5 L-Asparaginyl-tRNA(Asn) + L-Glutaminyl-tRNA(Gln) + 6 Glycyl-tRNA(Gly) + 2 L-Histidyl-tRNA(His) + 5 L-Isoleucyl-tRNA(Ile) + 9 L-Leucyl-tRNA(Leu) + 15 L-Lysine-tRNA (Lys) + 5 L-Methionyl-tRNA (Met) + 5 L-Phenylalanyl-tRNA(Phe) + 5 L-Prolyl-tRNA(Pro) + 3 L-Seryl-tRNA(Ser) + 5 L-Threonyl-tRNA(Thr) + L-Tryptophanyl-tRNA(Trp) + 13 L-Valyl-tRNA(Val) + 7 L-Aspartyl-tRNA(Asp) + 11 L-Glutamyl-tRNA(Glu) → 474 H+ + 474 Phosphate + 237 ADP + 237 GDP + 3 tRNA(Tyr) + 7 tRNA(Ala) + 10 tRNA(Arg) + 5 tRNA(Asn) + tRNA(Gln) + 6 tRNA(Gly) + 2 tRNA(His) + 5 tRNA(Ile) + 9 tRNA(Leu) + 15 tRNA(Lys) + 5 tRNA(Met) + 5 tRNA(Phe) + 5 tRNA(Pro) + 3 tRNA(Ser) + 5 tRNA(Thr) + tRNA(Trp) + 13 tRNA(Val) + 7 tRNA(Asp) + 11 tRNA (Glu) + PAS_chr4_0180_peptide  (cytoplasm)

18032. r_PAS_chr4_0185_peptide_translation
   1454 H2O + 727 ATP + 727 GTP + 6 L-Tyrosyl-tRNA(Tyr) + 29 L-Alanyl-tRNA(Ala) + 22 L-Arginyl-tRNA(Arg) + 13 L-Asparaginyl-tRNA(Asn) + 8 L-Glutaminyl-tRNA(Gln) + 39 Glycyl-tRNA(Gly) + 3 L-Histidyl-tRNA(His) + 7 L-Isoleucyl-tRNA(Ile) + 12 L-Leucyl-tRNA(Leu) + 31 L-Lysine-tRNA (Lys) + 6 L-Methionyl-tRNA (Met) + 14 L-Phenylalanyl-tRNA(Phe) + 13 L-Prolyl-tRNA(Pro) + 64 L-Seryl-tRNA(Ser) + 12 L-Threonyl-tRNA(Thr) + 2 L-Tryptophanyl-tRNA(Trp) + 14 L-Valyl-tRNA(Val) + 18 L-Aspartyl-tRNA(Asp) + 50 L-Glutamyl-tRNA(Glu) → 1454 H+ + 1454 Phosphate + 727 ADP + 727 GDP + 6 tRNA(Tyr) + 29 tRNA(Ala) + 22 tRNA(Arg) + 13 tRNA(Asn) + 8 tRNA(Gln) + 39 tRNA(Gly) + 3 tRNA(His) + 7 tRNA(Ile) + 12 tRNA(Leu) + 31 tRNA(Lys) + 6 tRNA(Met) + 14 tRNA(Phe) + 13 tRNA(Pro) + 64 tRNA(Ser) + 12 tRNA(Thr) + 2 tRNA(Trp) + 14 tRNA(Val) + 18 tRNA(Asp) + 50 tRNA (Glu) + PAS_chr4_0185_peptide  (cytoplasm)

18033. r_PAS_chr4_0201_peptide_translation
   2154 H2O + 1077 ATP + 1077 GTP + 21 L-Tyrosyl-tRNA(Tyr) + 40 L-Alanyl-tRNA(Ala) + 41 L-Arginyl-tRNA(Arg) + 28 L-Asparaginyl-tRNA(Asn) + 7 L-Cysteinyl-tRNA(Cys) + 21 L-Glutaminyl-tRNA(Gln) + 73 Glycyl-tRNA(Gly) + 7 L-Histidyl-tRNA(His) + 28 L-Isoleucyl-tRNA(Ile) + 35 L-Leucyl-tRNA(Leu) + 28 L-Lysine-tRNA (Lys) + 14 L-Methionyl-tRNA (Met) + 19 L-Phenylalanyl-tRNA(Phe) + 25 L-Prolyl-tRNA(Pro) + 26 L-Seryl-tRNA(Ser) + 27 L-Threonyl-tRNA(Thr) + 6 L-Tryptophanyl-tRNA(Trp) + 31 L-Valyl-tRNA(Val) + 35 L-Aspartyl-tRNA(Asp) + 26 L-Glutamyl-tRNA(Glu) → 2154 H+ + 2154 Phosphate + 1077 ADP + 1077 GDP + 21 tRNA(Tyr) + 40 tRNA(Ala) + 41 tRNA(Arg) + 28 tRNA(Asn) + 7 tRNA(Cys) + 21 tRNA(Gln) + 73 tRNA(Gly) + 7 tRNA(His) + 28 tRNA(Ile) + 35 tRNA(Leu) + 28 tRNA(Lys) + 14 tRNA(Met) + 19 tRNA(Phe) + 25 tRNA(Pro) + 26 tRNA(Ser) + 27 tRNA(Thr) + 6 tRNA(Trp) + 31 tRNA(Val) + 35 tRNA(Asp) + 26 tRNA (Glu) + PAS_chr4_0201_peptide  (cytoplasm)

18034. r_PAS_chr4_0208_peptide_translation
   802 H2O + 401 ATP + 401 GTP + 8 L-Tyrosyl-tRNA(Tyr) + 19 L-Alanyl-tRNA(Ala) + 19 L-Arginyl-tRNA(Arg) + 6 L-Asparaginyl-tRNA(Asn) + L-Cysteinyl-tRNA(Cys) + 5 L-Glutaminyl-tRNA(Gln) + 15 Glycyl-tRNA(Gly) + 5 L-Histidyl-tRNA(His) + 6 L-Isoleucyl-tRNA(Ile) + 17 L-Leucyl-tRNA(Leu) + 23 L-Lysine-tRNA (Lys) + 4 L-Methionyl-tRNA (Met) + 10 L-Phenylalanyl-tRNA(Phe) + 7 L-Prolyl-tRNA(Pro) + 10 L-Seryl-tRNA(Ser) + 8 L-Threonyl-tRNA(Thr) + L-Tryptophanyl-tRNA(Trp) + 16 L-Valyl-tRNA(Val) + 5 L-Aspartyl-tRNA(Asp) + 15 L-Glutamyl-tRNA(Glu) → 802 H+ + 802 Phosphate + 401 ADP + 401 GDP + 8 tRNA(Tyr) + 19 tRNA(Ala) + 19 tRNA(Arg) + 6 tRNA(Asn) + tRNA(Cys) + 5 tRNA(Gln) + 15 tRNA(Gly) + 5 tRNA(His) + 6 tRNA(Ile) + 17 tRNA(Leu) + 23 tRNA(Lys) + 4 tRNA(Met) + 10 tRNA(Phe) + 7 tRNA(Pro) + 10 tRNA(Ser) + 8 tRNA(Thr) + tRNA(Trp) + 16 tRNA(Val) + 5 tRNA(Asp) + 15 tRNA (Glu) + PAS_chr4_0208_peptide  (cytoplasm)

18035. r_PAS_chr4_0211_peptide_translation
   758 H2O + 379 ATP + 379 GTP + 3 L-Tyrosyl-tRNA(Tyr) + 8 L-Alanyl-tRNA(Ala) + 10 L-Arginyl-tRNA(Arg) + 4 L-Asparaginyl-tRNA(Asn) + 8 L-Glutaminyl-tRNA(Gln) + 7 Glycyl-tRNA(Gly) + 3 L-Histidyl-tRNA(His) + 15 L-Isoleucyl-tRNA(Ile) + 20 L-Leucyl-tRNA(Leu) + 20 L-Lysine-tRNA (Lys) + 2 L-Methionyl-tRNA (Met) + 9 L-Phenylalanyl-tRNA(Phe) + 12 L-Prolyl-tRNA(Pro) + 12 L-Seryl-tRNA(Ser) + 11 L-Threonyl-tRNA(Thr) + 19 L-Valyl-tRNA(Val) + 10 L-Aspartyl-tRNA(Asp) + 16 L-Glutamyl-tRNA(Glu) → 758 H+ + 758 Phosphate + 379 ADP + 379 GDP + 3 tRNA(Tyr) + 8 tRNA(Ala) + 10 tRNA(Arg) + 4 tRNA(Asn) + 8 tRNA(Gln) + 7 tRNA(Gly) + 3 tRNA(His) + 15 tRNA(Ile) + 20 tRNA(Leu) + 20 tRNA(Lys) + 2 tRNA(Met) + 9 tRNA(Phe) + 12 tRNA(Pro) + 12 tRNA(Ser) + 11 tRNA(Thr) + 19 tRNA(Val) + 10 tRNA(Asp) + 16 tRNA (Glu) + PAS_chr4_0211_peptide  (cytoplasm)

18036. r_PAS_chr4_0231_peptide_translation
   3070 H2O + 1535 ATP + 1535 GTP + 14 L-Tyrosyl-tRNA(Tyr) + 53 L-Alanyl-tRNA(Ala) + 38 L-Arginyl-tRNA(Arg) + 28 L-Asparaginyl-tRNA(Asn) + 6 L-Cysteinyl-tRNA(Cys) + 43 L-Glutaminyl-tRNA(Gln) + 36 Glycyl-tRNA(Gly) + 15 L-Histidyl-tRNA(His) + 46 L-Isoleucyl-tRNA(Ile) + 82 L-Leucyl-tRNA(Leu) + 83 L-Lysine-tRNA (Lys) + 15 L-Methionyl-tRNA (Met) + 29 L-Phenylalanyl-tRNA(Phe) + 28 L-Prolyl-tRNA(Pro) + 51 L-Seryl-tRNA(Ser) + 36 L-Threonyl-tRNA(Thr) + 4 L-Tryptophanyl-tRNA(Trp) + 31 L-Valyl-tRNA(Val) + 55 L-Aspartyl-tRNA(Asp) + 74 L-Glutamyl-tRNA(Glu) → 3070 H+ + 3070 Phosphate + 1535 ADP + 1535 GDP + 14 tRNA(Tyr) + 53 tRNA(Ala) + 38 tRNA(Arg) + 28 tRNA(Asn) + 6 tRNA(Cys) + 43 tRNA(Gln) + 36 tRNA(Gly) + 15 tRNA(His) + 46 tRNA(Ile) + 82 tRNA(Leu) + 83 tRNA(Lys) + 15 tRNA(Met) + 29 tRNA(Phe) + 28 tRNA(Pro) + 51 tRNA(Ser) + 36 tRNA(Thr) + 4 tRNA(Trp) + 31 tRNA(Val) + 55 tRNA(Asp) + 74 tRNA (Glu) + PAS_chr4_0231_peptide  (cytoplasm)

18037. r_PAS_chr4_0246_peptide_translation
   1134 H2O + 567 ATP + 567 GTP + 6 L-Tyrosyl-tRNA(Tyr) + 18 L-Alanyl-tRNA(Ala) + 21 L-Arginyl-tRNA(Arg) + 9 L-Asparaginyl-tRNA(Asn) + 8 L-Glutaminyl-tRNA(Gln) + 23 Glycyl-tRNA(Gly) + 9 L-Histidyl-tRNA(His) + 18 L-Isoleucyl-tRNA(Ile) + 26 L-Leucyl-tRNA(Leu) + 25 L-Lysine-tRNA (Lys) + 6 L-Methionyl-tRNA (Met) + 11 L-Phenylalanyl-tRNA(Phe) + 13 L-Prolyl-tRNA(Pro) + 9 L-Seryl-tRNA(Ser) + 13 L-Threonyl-tRNA(Thr) + L-Tryptophanyl-tRNA(Trp) + 26 L-Valyl-tRNA(Val) + 20 L-Aspartyl-tRNA(Asp) + 21 L-Glutamyl-tRNA(Glu) → 1134 H+ + 1134 Phosphate + 567 ADP + 567 GDP + 6 tRNA(Tyr) + 18 tRNA(Ala) + 21 tRNA(Arg) + 9 tRNA(Asn) + 8 tRNA(Gln) + 23 tRNA(Gly) + 9 tRNA(His) + 18 tRNA(Ile) + 26 tRNA(Leu) + 25 tRNA(Lys) + 6 tRNA(Met) + 11 tRNA(Phe) + 13 tRNA(Pro) + 9 tRNA(Ser) + 13 tRNA(Thr) + tRNA(Trp) + 26 tRNA(Val) + 20 tRNA(Asp) + 21 tRNA (Glu) + PAS_chr4_0246_peptide  (cytoplasm)

18038. r_PAS_chr4_0258_peptide_translation
   1338 H2O + 669 ATP + 669 GTP + 7 L-Tyrosyl-tRNA(Tyr) + 16 L-Alanyl-tRNA(Ala) + 9 L-Arginyl-tRNA(Arg) + 17 L-Asparaginyl-tRNA(Asn) + 2 L-Cysteinyl-tRNA(Cys) + 10 L-Glutaminyl-tRNA(Gln) + 12 Glycyl-tRNA(Gly) + 14 L-Histidyl-tRNA(His) + 25 L-Isoleucyl-tRNA(Ile) + 38 L-Leucyl-tRNA(Leu) + 39 L-Lysine-tRNA (Lys) + 7 L-Methionyl-tRNA (Met) + 12 L-Phenylalanyl-tRNA(Phe) + 15 L-Prolyl-tRNA(Pro) + 30 L-Seryl-tRNA(Ser) + 22 L-Threonyl-tRNA(Thr) + 2 L-Tryptophanyl-tRNA(Trp) + 21 L-Valyl-tRNA(Val) + 15 L-Aspartyl-tRNA(Asp) + 21 L-Glutamyl-tRNA(Glu) → 1338 H+ + 1338 Phosphate + 669 ADP + 669 GDP + 7 tRNA(Tyr) + 16 tRNA(Ala) + 9 tRNA(Arg) + 17 tRNA(Asn) + 2 tRNA(Cys) + 10 tRNA(Gln) + 12 tRNA(Gly) + 14 tRNA(His) + 25 tRNA(Ile) + 38 tRNA(Leu) + 39 tRNA(Lys) + 7 tRNA(Met) + 12 tRNA(Phe) + 15 tRNA(Pro) + 30 tRNA(Ser) + 22 tRNA(Thr) + 2 tRNA(Trp) + 21 tRNA(Val) + 15 tRNA(Asp) + 21 tRNA (Glu) + PAS_chr4_0258_peptide  (cytoplasm)

18039. r_PAS_chr4_0267_peptide_translation
   514 H2O + 257 ATP + 257 GTP + 5 L-Tyrosyl-tRNA(Tyr) + 4 L-Alanyl-tRNA(Ala) + 12 L-Arginyl-tRNA(Arg) + 5 L-Asparaginyl-tRNA(Asn) + 6 L-Glutaminyl-tRNA(Gln) + 8 Glycyl-tRNA(Gly) + 2 L-Histidyl-tRNA(His) + 9 L-Isoleucyl-tRNA(Ile) + 8 L-Leucyl-tRNA(Leu) + 15 L-Lysine-tRNA (Lys) + 3 L-Methionyl-tRNA (Met) + L-Phenylalanyl-tRNA(Phe) + 5 L-Prolyl-tRNA(Pro) + 18 L-Seryl-tRNA(Ser) + 3 L-Threonyl-tRNA(Thr) + 12 L-Valyl-tRNA(Val) + 5 L-Aspartyl-tRNA(Asp) + 7 L-Glutamyl-tRNA(Glu) → 514 H+ + 514 Phosphate + 257 ADP + 257 GDP + 5 tRNA(Tyr) + 4 tRNA(Ala) + 12 tRNA(Arg) + 5 tRNA(Asn) + 6 tRNA(Gln) + 8 tRNA(Gly) + 2 tRNA(His) + 9 tRNA(Ile) + 8 tRNA(Leu) + 15 tRNA(Lys) + 3 tRNA(Met) + tRNA(Phe) + 5 tRNA(Pro) + 18 tRNA(Ser) + 3 tRNA(Thr) + 12 tRNA(Val) + 5 tRNA(Asp) + 7 tRNA (Glu) + PAS_chr4_0267_peptide  (cytoplasm)

18040. r_PAS_chr4_0278_peptide_translation
   2090 H2O + 1045 ATP + 1045 GTP + 14 L-Tyrosyl-tRNA(Tyr) + 58 L-Alanyl-tRNA(Ala) + 21 L-Arginyl-tRNA(Arg) + 14 L-Asparaginyl-tRNA(Asn) + 14 L-Glutaminyl-tRNA(Gln) + 20 Glycyl-tRNA(Gly) + 7 L-Histidyl-tRNA(His) + 21 L-Isoleucyl-tRNA(Ile) + 56 L-Leucyl-tRNA(Leu) + 73 L-Lysine-tRNA (Lys) + 8 L-Methionyl-tRNA (Met) + 9 L-Phenylalanyl-tRNA(Phe) + 10 L-Prolyl-tRNA(Pro) + 41 L-Seryl-tRNA(Ser) + 27 L-Threonyl-tRNA(Thr) + 2 L-Tryptophanyl-tRNA(Trp) + 34 L-Valyl-tRNA(Val) + 40 L-Aspartyl-tRNA(Asp) + 53 L-Glutamyl-tRNA(Glu) → 2090 H+ + 2090 Phosphate + 1045 ADP + 1045 GDP + 14 tRNA(Tyr) + 58 tRNA(Ala) + 21 tRNA(Arg) + 14 tRNA(Asn) + 14 tRNA(Gln) + 20 tRNA(Gly) + 7 tRNA(His) + 21 tRNA(Ile) + 56 tRNA(Leu) + 73 tRNA(Lys) + 8 tRNA(Met) + 9 tRNA(Phe) + 10 tRNA(Pro) + 41 tRNA(Ser) + 27 tRNA(Thr) + 2 tRNA(Trp) + 34 tRNA(Val) + 40 tRNA(Asp) + 53 tRNA (Glu) + PAS_chr4_0278_peptide  (cytoplasm)

18041. r_PAS_chr4_0292_peptide_translation
   546 H2O + 273 ATP + 273 GTP + 4 L-Tyrosyl-tRNA(Tyr) + 13 L-Alanyl-tRNA(Ala) + 13 L-Arginyl-tRNA(Arg) + 3 L-Asparaginyl-tRNA(Asn) + 7 L-Glutaminyl-tRNA(Gln) + 9 Glycyl-tRNA(Gly) + 3 L-Histidyl-tRNA(His) + 7 L-Isoleucyl-tRNA(Ile) + 7 L-Leucyl-tRNA(Leu) + 19 L-Lysine-tRNA (Lys) + 2 L-Methionyl-tRNA (Met) + 8 L-Phenylalanyl-tRNA(Phe) + 4 L-Prolyl-tRNA(Pro) + 8 L-Seryl-tRNA(Ser) + 5 L-Threonyl-tRNA(Thr) + 10 L-Valyl-tRNA(Val) + 7 L-Aspartyl-tRNA(Asp) + 7 L-Glutamyl-tRNA(Glu) → 546 H+ + 546 Phosphate + 273 ADP + 273 GDP + 4 tRNA(Tyr) + 13 tRNA(Ala) + 13 tRNA(Arg) + 3 tRNA(Asn) + 7 tRNA(Gln) + 9 tRNA(Gly) + 3 tRNA(His) + 7 tRNA(Ile) + 7 tRNA(Leu) + 19 tRNA(Lys) + 2 tRNA(Met) + 8 tRNA(Phe) + 4 tRNA(Pro) + 8 tRNA(Ser) + 5 tRNA(Thr) + 10 tRNA(Val) + 7 tRNA(Asp) + 7 tRNA (Glu) + PAS_chr4_0292_peptide  (cytoplasm)

18042. r_PAS_chr4_0299_peptide_translation
   498 H2O + 249 ATP + 249 GTP + 2 L-Tyrosyl-tRNA(Tyr) + 7 L-Alanyl-tRNA(Ala) + 5 L-Arginyl-tRNA(Arg) + 8 L-Asparaginyl-tRNA(Asn) + 5 L-Glutaminyl-tRNA(Gln) + Glycyl-tRNA(Gly) + L-Histidyl-tRNA(His) + 4 L-Isoleucyl-tRNA(Ile) + 12 L-Leucyl-tRNA(Leu) + 14 L-Lysine-tRNA (Lys) + 3 L-Methionyl-tRNA (Met) + 5 L-Phenylalanyl-tRNA(Phe) + 3 L-Prolyl-tRNA(Pro) + 7 L-Seryl-tRNA(Ser) + 11 L-Threonyl-tRNA(Thr) + 3 L-Tryptophanyl-tRNA(Trp) + 4 L-Valyl-tRNA(Val) + 14 L-Aspartyl-tRNA(Asp) + 15 L-Glutamyl-tRNA(Glu) → 498 H+ + 498 Phosphate + 249 ADP + 249 GDP + 2 tRNA(Tyr) + 7 tRNA(Ala) + 5 tRNA(Arg) + 8 tRNA(Asn) + 5 tRNA(Gln) + tRNA(Gly) + tRNA(His) + 4 tRNA(Ile) + 12 tRNA(Leu) + 14 tRNA(Lys) + 3 tRNA(Met) + 5 tRNA(Phe) + 3 tRNA(Pro) + 7 tRNA(Ser) + 11 tRNA(Thr) + 3 tRNA(Trp) + 4 tRNA(Val) + 14 tRNA(Asp) + 15 tRNA (Glu) + PAS_chr4_0299_peptide  (cytoplasm)

18043. r_PAS_chr4_0348_peptide_translation
   586 H2O + 293 ATP + 293 GTP + L-Tyrosyl-tRNA(Tyr) + 10 L-Alanyl-tRNA(Ala) + 12 L-Arginyl-tRNA(Arg) + 8 L-Asparaginyl-tRNA(Asn) + 2 L-Cysteinyl-tRNA(Cys) + 3 L-Glutaminyl-tRNA(Gln) + 16 Glycyl-tRNA(Gly) + 2 L-Histidyl-tRNA(His) + 6 L-Isoleucyl-tRNA(Ile) + 13 L-Leucyl-tRNA(Leu) + 21 L-Lysine-tRNA (Lys) + 2 L-Methionyl-tRNA (Met) + 6 L-Phenylalanyl-tRNA(Phe) + 6 L-Prolyl-tRNA(Pro) + 11 L-Seryl-tRNA(Ser) + 2 L-Threonyl-tRNA(Thr) + 2 L-Tryptophanyl-tRNA(Trp) + 13 L-Valyl-tRNA(Val) + 5 L-Aspartyl-tRNA(Asp) + 5 L-Glutamyl-tRNA(Glu) → 586 H+ + 586 Phosphate + 293 ADP + 293 GDP + tRNA(Tyr) + 10 tRNA(Ala) + 12 tRNA(Arg) + 8 tRNA(Asn) + 2 tRNA(Cys) + 3 tRNA(Gln) + 16 tRNA(Gly) + 2 tRNA(His) + 6 tRNA(Ile) + 13 tRNA(Leu) + 21 tRNA(Lys) + 2 tRNA(Met) + 6 tRNA(Phe) + 6 tRNA(Pro) + 11 tRNA(Ser) + 2 tRNA(Thr) + 2 tRNA(Trp) + 13 tRNA(Val) + 5 tRNA(Asp) + 5 tRNA (Glu) + PAS_chr4_0348_peptide  (cytoplasm)

18044. r_PAS_chr4_0374_peptide_translation
   242 H2O + 121 ATP + 121 GTP + L-Tyrosyl-tRNA(Tyr) + 6 L-Alanyl-tRNA(Ala) + 6 L-Arginyl-tRNA(Arg) + 8 L-Asparaginyl-tRNA(Asn) + 2 L-Glutaminyl-tRNA(Gln) + 2 Glycyl-tRNA(Gly) + 3 L-Histidyl-tRNA(His) + 2 L-Isoleucyl-tRNA(Ile) + 3 L-Leucyl-tRNA(Leu) + 11 L-Lysine-tRNA (Lys) + 2 L-Methionyl-tRNA (Met) + 3 L-Phenylalanyl-tRNA(Phe) + L-Prolyl-tRNA(Pro) + 4 L-Seryl-tRNA(Ser) + 2 L-Threonyl-tRNA(Thr) + 2 L-Valyl-tRNA(Val) + 2 L-Aspartyl-tRNA(Asp) → 242 H+ + 242 Phosphate + 121 ADP + 121 GDP + tRNA(Tyr) + 6 tRNA(Ala) + 6 tRNA(Arg) + 8 tRNA(Asn) + 2 tRNA(Gln) + 2 tRNA(Gly) + 3 tRNA(His) + 2 tRNA(Ile) + 3 tRNA(Leu) + 11 tRNA(Lys) + 2 tRNA(Met) + 3 tRNA(Phe) + tRNA(Pro) + 4 tRNA(Ser) + 2 tRNA(Thr) + 2 tRNA(Val) + 2 tRNA(Asp) + PAS_chr4_0374_peptide  (cytoplasm)

18045. r_PAS_chr4_0394_peptide_translation
   2398 H2O + 1199 ATP + 1199 GTP + 13 L-Tyrosyl-tRNA(Tyr) + 37 L-Alanyl-tRNA(Ala) + 34 L-Arginyl-tRNA(Arg) + 50 L-Asparaginyl-tRNA(Asn) + 3 L-Cysteinyl-tRNA(Cys) + 39 L-Glutaminyl-tRNA(Gln) + 29 Glycyl-tRNA(Gly) + 15 L-Histidyl-tRNA(His) + 30 L-Isoleucyl-tRNA(Ile) + 53 L-Leucyl-tRNA(Leu) + 23 L-Lysine-tRNA (Lys) + 15 L-Methionyl-tRNA (Met) + 31 L-Phenylalanyl-tRNA(Phe) + 32 L-Prolyl-tRNA(Pro) + 59 L-Seryl-tRNA(Ser) + 49 L-Threonyl-tRNA(Thr) + 7 L-Tryptophanyl-tRNA(Trp) + 33 L-Valyl-tRNA(Val) + 21 L-Aspartyl-tRNA(Asp) + 26 L-Glutamyl-tRNA(Glu) → 2398 H+ + 2398 Phosphate + 1199 ADP + 1199 GDP + 13 tRNA(Tyr) + 37 tRNA(Ala) + 34 tRNA(Arg) + 50 tRNA(Asn) + 3 tRNA(Cys) + 39 tRNA(Gln) + 29 tRNA(Gly) + 15 tRNA(His) + 30 tRNA(Ile) + 53 tRNA(Leu) + 23 tRNA(Lys) + 15 tRNA(Met) + 31 tRNA(Phe) + 32 tRNA(Pro) + 59 tRNA(Ser) + 49 tRNA(Thr) + 7 tRNA(Trp) + 33 tRNA(Val) + 21 tRNA(Asp) + 26 tRNA (Glu) + PAS_chr4_0394_peptide  (cytoplasm)

18046. r_PAS_chr4_0402_peptide_translation
   1034 H2O + 517 ATP + 517 GTP + 14 L-Tyrosyl-tRNA(Tyr) + 10 L-Alanyl-tRNA(Ala) + 11 L-Arginyl-tRNA(Arg) + 9 L-Asparaginyl-tRNA(Asn) + 6 L-Cysteinyl-tRNA(Cys) + 12 L-Glutaminyl-tRNA(Gln) + 15 Glycyl-tRNA(Gly) + 6 L-Histidyl-tRNA(His) + 21 L-Isoleucyl-tRNA(Ile) + 23 L-Leucyl-tRNA(Leu) + 12 L-Lysine-tRNA (Lys) + 11 L-Methionyl-tRNA (Met) + 15 L-Phenylalanyl-tRNA(Phe) + 13 L-Prolyl-tRNA(Pro) + 19 L-Seryl-tRNA(Ser) + 11 L-Threonyl-tRNA(Thr) + 2 L-Tryptophanyl-tRNA(Trp) + 11 L-Valyl-tRNA(Val) + 13 L-Aspartyl-tRNA(Asp) + 24 L-Glutamyl-tRNA(Glu) → 1034 H+ + 1034 Phosphate + 517 ADP + 517 GDP + 14 tRNA(Tyr) + 10 tRNA(Ala) + 11 tRNA(Arg) + 9 tRNA(Asn) + 6 tRNA(Cys) + 12 tRNA(Gln) + 15 tRNA(Gly) + 6 tRNA(His) + 21 tRNA(Ile) + 23 tRNA(Leu) + 12 tRNA(Lys) + 11 tRNA(Met) + 15 tRNA(Phe) + 13 tRNA(Pro) + 19 tRNA(Ser) + 11 tRNA(Thr) + 2 tRNA(Trp) + 11 tRNA(Val) + 13 tRNA(Asp) + 24 tRNA (Glu) + PAS_chr4_0402_peptide  (cytoplasm)

18047. r_PAS_chr4_0412_peptide_translation
   430 H2O + 215 ATP + 215 GTP + 2 L-Tyrosyl-tRNA(Tyr) + 22 L-Alanyl-tRNA(Ala) + 3 L-Asparaginyl-tRNA(Asn) + 6 Glycyl-tRNA(Gly) + 5 L-Isoleucyl-tRNA(Ile) + 11 L-Leucyl-tRNA(Leu) + 8 L-Lysine-tRNA (Lys) + 3 L-Methionyl-tRNA (Met) + 5 L-Phenylalanyl-tRNA(Phe) + L-Prolyl-tRNA(Pro) + 11 L-Seryl-tRNA(Ser) + 4 L-Threonyl-tRNA(Thr) + 2 L-Valyl-tRNA(Val) + 12 L-Aspartyl-tRNA(Asp) + 12 L-Glutamyl-tRNA(Glu) → 430 H+ + 430 Phosphate + 215 ADP + 215 GDP + 2 tRNA(Tyr) + 22 tRNA(Ala) + 3 tRNA(Asn) + 6 tRNA(Gly) + 5 tRNA(Ile) + 11 tRNA(Leu) + 8 tRNA(Lys) + 3 tRNA(Met) + 5 tRNA(Phe) + tRNA(Pro) + 11 tRNA(Ser) + 4 tRNA(Thr) + 2 tRNA(Val) + 12 tRNA(Asp) + 12 tRNA (Glu) + PAS_chr4_0412_peptide  (cytoplasm)

18048. r_PAS_chr4_0413_peptide_translation
   794 H2O + 397 ATP + 397 GTP + 3 L-Tyrosyl-tRNA(Tyr) + 27 L-Alanyl-tRNA(Ala) + 22 L-Arginyl-tRNA(Arg) + 10 L-Asparaginyl-tRNA(Asn) + L-Cysteinyl-tRNA(Cys) + 9 L-Glutaminyl-tRNA(Gln) + 9 Glycyl-tRNA(Gly) + 4 L-Histidyl-tRNA(His) + 6 L-Isoleucyl-tRNA(Ile) + 15 L-Leucyl-tRNA(Leu) + 21 L-Lysine-tRNA (Lys) + 2 L-Methionyl-tRNA (Met) + 6 L-Phenylalanyl-tRNA(Phe) + 9 L-Prolyl-tRNA(Pro) + 8 L-Seryl-tRNA(Ser) + 7 L-Threonyl-tRNA(Thr) + L-Tryptophanyl-tRNA(Trp) + 18 L-Valyl-tRNA(Val) + 5 L-Aspartyl-tRNA(Asp) + 15 L-Glutamyl-tRNA(Glu) → 794 H+ + 794 Phosphate + 397 ADP + 397 GDP + 3 tRNA(Tyr) + 27 tRNA(Ala) + 22 tRNA(Arg) + 10 tRNA(Asn) + tRNA(Cys) + 9 tRNA(Gln) + 9 tRNA(Gly) + 4 tRNA(His) + 6 tRNA(Ile) + 15 tRNA(Leu) + 21 tRNA(Lys) + 2 tRNA(Met) + 6 tRNA(Phe) + 9 tRNA(Pro) + 8 tRNA(Ser) + 7 tRNA(Thr) + tRNA(Trp) + 18 tRNA(Val) + 5 tRNA(Asp) + 15 tRNA (Glu) + PAS_chr4_0413_peptide  (cytoplasm)

18049. r_PAS_chr4_0414_peptide_translation
   594 H2O + 297 ATP + 297 GTP + 5 L-Tyrosyl-tRNA(Tyr) + 12 L-Alanyl-tRNA(Ala) + 10 L-Arginyl-tRNA(Arg) + 3 L-Asparaginyl-tRNA(Asn) + 10 L-Glutaminyl-tRNA(Gln) + 12 Glycyl-tRNA(Gly) + 3 L-Histidyl-tRNA(His) + 10 L-Isoleucyl-tRNA(Ile) + 12 L-Leucyl-tRNA(Leu) + 18 L-Lysine-tRNA (Lys) + 2 L-Methionyl-tRNA (Met) + 6 L-Phenylalanyl-tRNA(Phe) + 4 L-Prolyl-tRNA(Pro) + 11 L-Seryl-tRNA(Ser) + 7 L-Threonyl-tRNA(Thr) + 12 L-Valyl-tRNA(Val) + 5 L-Aspartyl-tRNA(Asp) + 6 L-Glutamyl-tRNA(Glu) → 594 H+ + 594 Phosphate + 297 ADP + 297 GDP + 5 tRNA(Tyr) + 12 tRNA(Ala) + 10 tRNA(Arg) + 3 tRNA(Asn) + 10 tRNA(Gln) + 12 tRNA(Gly) + 3 tRNA(His) + 10 tRNA(Ile) + 12 tRNA(Leu) + 18 tRNA(Lys) + 2 tRNA(Met) + 6 tRNA(Phe) + 4 tRNA(Pro) + 11 tRNA(Ser) + 7 tRNA(Thr) + 12 tRNA(Val) + 5 tRNA(Asp) + 6 tRNA (Glu) + PAS_chr4_0414_peptide  (cytoplasm)

18050. r_PAS_chr4_0423_peptide_translation
   2082 H2O + 1041 ATP + 1041 GTP + 12 L-Tyrosyl-tRNA(Tyr) + 34 L-Alanyl-tRNA(Ala) + 37 L-Arginyl-tRNA(Arg) + 22 L-Asparaginyl-tRNA(Asn) + 6 L-Cysteinyl-tRNA(Cys) + 21 L-Glutaminyl-tRNA(Gln) + 28 Glycyl-tRNA(Gly) + 13 L-Histidyl-tRNA(His) + 30 L-Isoleucyl-tRNA(Ile) + 45 L-Leucyl-tRNA(Leu) + 53 L-Lysine-tRNA (Lys) + 6 L-Methionyl-tRNA (Met) + 16 L-Phenylalanyl-tRNA(Phe) + 21 L-Prolyl-tRNA(Pro) + 25 L-Seryl-tRNA(Ser) + 31 L-Threonyl-tRNA(Thr) + 7 L-Tryptophanyl-tRNA(Trp) + 34 L-Valyl-tRNA(Val) + 34 L-Aspartyl-tRNA(Asp) + 45 L-Glutamyl-tRNA(Glu) → 2082 H+ + 2082 Phosphate + 1041 ADP + 1041 GDP + 12 tRNA(Tyr) + 34 tRNA(Ala) + 37 tRNA(Arg) + 22 tRNA(Asn) + 6 tRNA(Cys) + 21 tRNA(Gln) + 28 tRNA(Gly) + 13 tRNA(His) + 30 tRNA(Ile) + 45 tRNA(Leu) + 53 tRNA(Lys) + 6 tRNA(Met) + 16 tRNA(Phe) + 21 tRNA(Pro) + 25 tRNA(Ser) + 31 tRNA(Thr) + 7 tRNA(Trp) + 34 tRNA(Val) + 34 tRNA(Asp) + 45 tRNA (Glu) + PAS_chr4_0423_peptide  (cytoplasm)

18051. r_PAS_chr4_0456_peptide_translation
   610 H2O + 305 ATP + 305 GTP + 7 L-Tyrosyl-tRNA(Tyr) + 11 L-Alanyl-tRNA(Ala) + 14 L-Arginyl-tRNA(Arg) + 6 L-Asparaginyl-tRNA(Asn) + 4 L-Glutaminyl-tRNA(Gln) + 8 Glycyl-tRNA(Gly) + 4 L-Histidyl-tRNA(His) + 11 L-Isoleucyl-tRNA(Ile) + 16 L-Leucyl-tRNA(Leu) + 13 L-Lysine-tRNA (Lys) + 3 L-Methionyl-tRNA (Met) + 3 L-Phenylalanyl-tRNA(Phe) + 9 L-Prolyl-tRNA(Pro) + 14 L-Seryl-tRNA(Ser) + 7 L-Threonyl-tRNA(Thr) + 2 L-Tryptophanyl-tRNA(Trp) + 10 L-Valyl-tRNA(Val) + 6 L-Aspartyl-tRNA(Asp) + 4 L-Glutamyl-tRNA(Glu) → 610 H+ + 610 Phosphate + 305 ADP + 305 GDP + 7 tRNA(Tyr) + 11 tRNA(Ala) + 14 tRNA(Arg) + 6 tRNA(Asn) + 4 tRNA(Gln) + 8 tRNA(Gly) + 4 tRNA(His) + 11 tRNA(Ile) + 16 tRNA(Leu) + 13 tRNA(Lys) + 3 tRNA(Met) + 3 tRNA(Phe) + 9 tRNA(Pro) + 14 tRNA(Ser) + 7 tRNA(Thr) + 2 tRNA(Trp) + 10 tRNA(Val) + 6 tRNA(Asp) + 4 tRNA (Glu) + PAS_chr4_0456_peptide  (cytoplasm)

18052. r_PAS_chr4_0464_peptide_translation
   3318 H2O + 1659 ATP + 1659 GTP + 12 L-Tyrosyl-tRNA(Tyr) + 52 L-Alanyl-tRNA(Ala) + 44 L-Arginyl-tRNA(Arg) + 39 L-Asparaginyl-tRNA(Asn) + 8 L-Cysteinyl-tRNA(Cys) + 41 L-Glutaminyl-tRNA(Gln) + 36 Glycyl-tRNA(Gly) + 12 L-Histidyl-tRNA(His) + 37 L-Isoleucyl-tRNA(Ile) + 71 L-Leucyl-tRNA(Leu) + 106 L-Lysine-tRNA (Lys) + 22 L-Methionyl-tRNA (Met) + 26 L-Phenylalanyl-tRNA(Phe) + 24 L-Prolyl-tRNA(Pro) + 47 L-Seryl-tRNA(Ser) + 37 L-Threonyl-tRNA(Thr) + 10 L-Tryptophanyl-tRNA(Trp) + 52 L-Valyl-tRNA(Val) + 67 L-Aspartyl-tRNA(Asp) + 86 L-Glutamyl-tRNA(Glu) → 3318 H+ + 3318 Phosphate + 1659 ADP + 1659 GDP + 12 tRNA(Tyr) + 52 tRNA(Ala) + 44 tRNA(Arg) + 39 tRNA(Asn) + 8 tRNA(Cys) + 41 tRNA(Gln) + 36 tRNA(Gly) + 12 tRNA(His) + 37 tRNA(Ile) + 71 tRNA(Leu) + 106 tRNA(Lys) + 22 tRNA(Met) + 26 tRNA(Phe) + 24 tRNA(Pro) + 47 tRNA(Ser) + 37 tRNA(Thr) + 10 tRNA(Trp) + 52 tRNA(Val) + 67 tRNA(Asp) + 86 tRNA (Glu) + PAS_chr4_0464_peptide  (cytoplasm)

18053. r_PAS_chr4_0506_peptide_translation
   1014 H2O + 507 ATP + 507 GTP + 13 L-Tyrosyl-tRNA(Tyr) + 20 L-Alanyl-tRNA(Ala) + 9 L-Arginyl-tRNA(Arg) + 18 L-Asparaginyl-tRNA(Asn) + 3 L-Cysteinyl-tRNA(Cys) + 10 L-Glutaminyl-tRNA(Gln) + 18 Glycyl-tRNA(Gly) + 5 L-Histidyl-tRNA(His) + 17 L-Isoleucyl-tRNA(Ile) + 23 L-Leucyl-tRNA(Leu) + 16 L-Lysine-tRNA (Lys) + 7 L-Methionyl-tRNA (Met) + 5 L-Phenylalanyl-tRNA(Phe) + 5 L-Prolyl-tRNA(Pro) + 21 L-Seryl-tRNA(Ser) + 15 L-Threonyl-tRNA(Thr) + 2 L-Tryptophanyl-tRNA(Trp) + 13 L-Valyl-tRNA(Val) + 15 L-Aspartyl-tRNA(Asp) + 18 L-Glutamyl-tRNA(Glu) → 1014 H+ + 1014 Phosphate + 507 ADP + 507 GDP + 13 tRNA(Tyr) + 20 tRNA(Ala) + 9 tRNA(Arg) + 18 tRNA(Asn) + 3 tRNA(Cys) + 10 tRNA(Gln) + 18 tRNA(Gly) + 5 tRNA(His) + 17 tRNA(Ile) + 23 tRNA(Leu) + 16 tRNA(Lys) + 7 tRNA(Met) + 5 tRNA(Phe) + 5 tRNA(Pro) + 21 tRNA(Ser) + 15 tRNA(Thr) + 2 tRNA(Trp) + 13 tRNA(Val) + 15 tRNA(Asp) + 18 tRNA (Glu) + PAS_chr4_0506_peptide  (cytoplasm)

18054. r_PAS_chr4_0512_peptide_translation
   3286 H2O + 1643 ATP + 1643 GTP + 25 L-Tyrosyl-tRNA(Tyr) + 31 L-Alanyl-tRNA(Ala) + 49 L-Arginyl-tRNA(Arg) + 37 L-Asparaginyl-tRNA(Asn) + 2 L-Cysteinyl-tRNA(Cys) + 43 L-Glutaminyl-tRNA(Gln) + 38 Glycyl-tRNA(Gly) + 17 L-Histidyl-tRNA(His) + 40 L-Isoleucyl-tRNA(Ile) + 79 L-Leucyl-tRNA(Leu) + 84 L-Lysine-tRNA (Lys) + 16 L-Methionyl-tRNA (Met) + 28 L-Phenylalanyl-tRNA(Phe) + 27 L-Prolyl-tRNA(Pro) + 60 L-Seryl-tRNA(Ser) + 52 L-Threonyl-tRNA(Thr) + 2 L-Tryptophanyl-tRNA(Trp) + 49 L-Valyl-tRNA(Val) + 56 L-Aspartyl-tRNA(Asp) + 86 L-Glutamyl-tRNA(Glu) → 3286 H+ + 3286 Phosphate + 1643 ADP + 1643 GDP + 25 tRNA(Tyr) + 31 tRNA(Ala) + 49 tRNA(Arg) + 37 tRNA(Asn) + 2 tRNA(Cys) + 43 tRNA(Gln) + 38 tRNA(Gly) + 17 tRNA(His) + 40 tRNA(Ile) + 79 tRNA(Leu) + 84 tRNA(Lys) + 16 tRNA(Met) + 28 tRNA(Phe) + 27 tRNA(Pro) + 60 tRNA(Ser) + 52 tRNA(Thr) + 2 tRNA(Trp) + 49 tRNA(Val) + 56 tRNA(Asp) + 86 tRNA (Glu) + PAS_chr4_0512_peptide  (cytoplasm)

18055. r_PAS_chr4_0524_peptide_translation
   1030 H2O + 515 ATP + 515 GTP + 4 L-Tyrosyl-tRNA(Tyr) + 15 L-Alanyl-tRNA(Ala) + 14 L-Arginyl-tRNA(Arg) + 12 L-Asparaginyl-tRNA(Asn) + L-Cysteinyl-tRNA(Cys) + 13 L-Glutaminyl-tRNA(Gln) + 16 Glycyl-tRNA(Gly) + 5 L-Histidyl-tRNA(His) + 13 L-Isoleucyl-tRNA(Ile) + 24 L-Leucyl-tRNA(Leu) + 33 L-Lysine-tRNA (Lys) + 4 L-Methionyl-tRNA (Met) + 10 L-Phenylalanyl-tRNA(Phe) + 4 L-Prolyl-tRNA(Pro) + 15 L-Seryl-tRNA(Ser) + 15 L-Threonyl-tRNA(Thr) + 2 L-Tryptophanyl-tRNA(Trp) + 28 L-Valyl-tRNA(Val) + 12 L-Aspartyl-tRNA(Asp) + 17 L-Glutamyl-tRNA(Glu) → 1030 H+ + 1030 Phosphate + 515 ADP + 515 GDP + 4 tRNA(Tyr) + 15 tRNA(Ala) + 14 tRNA(Arg) + 12 tRNA(Asn) + tRNA(Cys) + 13 tRNA(Gln) + 16 tRNA(Gly) + 5 tRNA(His) + 13 tRNA(Ile) + 24 tRNA(Leu) + 33 tRNA(Lys) + 4 tRNA(Met) + 10 tRNA(Phe) + 4 tRNA(Pro) + 15 tRNA(Ser) + 15 tRNA(Thr) + 2 tRNA(Trp) + 28 tRNA(Val) + 12 tRNA(Asp) + 17 tRNA (Glu) + PAS_chr4_0524_peptide  (cytoplasm)

18056. r_PAS_chr4_0528_peptide_translation
   718 H2O + 359 ATP + 359 GTP + 5 L-Tyrosyl-tRNA(Tyr) + 8 L-Alanyl-tRNA(Ala) + 6 L-Arginyl-tRNA(Arg) + 8 L-Asparaginyl-tRNA(Asn) + 2 L-Cysteinyl-tRNA(Cys) + 9 L-Glutaminyl-tRNA(Gln) + 7 Glycyl-tRNA(Gly) + 3 L-Histidyl-tRNA(His) + 15 L-Isoleucyl-tRNA(Ile) + 17 L-Leucyl-tRNA(Leu) + 7 L-Lysine-tRNA (Lys) + 3 L-Methionyl-tRNA (Met) + 11 L-Phenylalanyl-tRNA(Phe) + 12 L-Prolyl-tRNA(Pro) + 24 L-Seryl-tRNA(Ser) + 13 L-Threonyl-tRNA(Thr) + 4 L-Tryptophanyl-tRNA(Trp) + 9 L-Valyl-tRNA(Val) + 10 L-Aspartyl-tRNA(Asp) + 6 L-Glutamyl-tRNA(Glu) → 718 H+ + 718 Phosphate + 359 ADP + 359 GDP + 5 tRNA(Tyr) + 8 tRNA(Ala) + 6 tRNA(Arg) + 8 tRNA(Asn) + 2 tRNA(Cys) + 9 tRNA(Gln) + 7 tRNA(Gly) + 3 tRNA(His) + 15 tRNA(Ile) + 17 tRNA(Leu) + 7 tRNA(Lys) + 3 tRNA(Met) + 11 tRNA(Phe) + 12 tRNA(Pro) + 24 tRNA(Ser) + 13 tRNA(Thr) + 4 tRNA(Trp) + 9 tRNA(Val) + 10 tRNA(Asp) + 6 tRNA (Glu) + PAS_chr4_0528_peptide  (cytoplasm)

18057. r_PAS_chr4_0547_peptide_translation
   722 H2O + 361 ATP + 361 GTP + 4 L-Tyrosyl-tRNA(Tyr) + 7 L-Alanyl-tRNA(Ala) + 9 L-Arginyl-tRNA(Arg) + 13 L-Asparaginyl-tRNA(Asn) + 8 L-Glutaminyl-tRNA(Gln) + 8 Glycyl-tRNA(Gly) + 2 L-Histidyl-tRNA(His) + 5 L-Isoleucyl-tRNA(Ile) + 21 L-Leucyl-tRNA(Leu) + 18 L-Lysine-tRNA (Lys) + 3 L-Methionyl-tRNA (Met) + 4 L-Phenylalanyl-tRNA(Phe) + 2 L-Prolyl-tRNA(Pro) + 25 L-Seryl-tRNA(Ser) + 7 L-Threonyl-tRNA(Thr) + 6 L-Valyl-tRNA(Val) + 15 L-Aspartyl-tRNA(Asp) + 23 L-Glutamyl-tRNA(Glu) → 722 H+ + 722 Phosphate + 361 ADP + 361 GDP + 4 tRNA(Tyr) + 7 tRNA(Ala) + 9 tRNA(Arg) + 13 tRNA(Asn) + 8 tRNA(Gln) + 8 tRNA(Gly) + 2 tRNA(His) + 5 tRNA(Ile) + 21 tRNA(Leu) + 18 tRNA(Lys) + 3 tRNA(Met) + 4 tRNA(Phe) + 2 tRNA(Pro) + 25 tRNA(Ser) + 7 tRNA(Thr) + 6 tRNA(Val) + 15 tRNA(Asp) + 23 tRNA (Glu) + PAS_chr4_0547_peptide  (cytoplasm)

18058. r_PAS_chr4_0661_peptide_translation
   1202 H2O + 601 ATP + 601 GTP + 10 L-Tyrosyl-tRNA(Tyr) + 17 L-Alanyl-tRNA(Ala) + 22 L-Arginyl-tRNA(Arg) + 14 L-Asparaginyl-tRNA(Asn) + 5 L-Cysteinyl-tRNA(Cys) + 13 L-Glutaminyl-tRNA(Gln) + 13 Glycyl-tRNA(Gly) + 4 L-Histidyl-tRNA(His) + 15 L-Isoleucyl-tRNA(Ile) + 23 L-Leucyl-tRNA(Leu) + 30 L-Lysine-tRNA (Lys) + 6 L-Methionyl-tRNA (Met) + 3 L-Phenylalanyl-tRNA(Phe) + 4 L-Prolyl-tRNA(Pro) + 16 L-Seryl-tRNA(Ser) + 10 L-Threonyl-tRNA(Thr) + 5 L-Tryptophanyl-tRNA(Trp) + 24 L-Valyl-tRNA(Val) + 32 L-Aspartyl-tRNA(Asp) + 34 L-Glutamyl-tRNA(Glu) → 1202 H+ + 1202 Phosphate + 601 ADP + 601 GDP + 10 tRNA(Tyr) + 17 tRNA(Ala) + 22 tRNA(Arg) + 14 tRNA(Asn) + 5 tRNA(Cys) + 13 tRNA(Gln) + 13 tRNA(Gly) + 4 tRNA(His) + 15 tRNA(Ile) + 23 tRNA(Leu) + 30 tRNA(Lys) + 6 tRNA(Met) + 3 tRNA(Phe) + 4 tRNA(Pro) + 16 tRNA(Ser) + 10 tRNA(Thr) + 5 tRNA(Trp) + 24 tRNA(Val) + 32 tRNA(Asp) + 34 tRNA (Glu) + PAS_chr4_0661_peptide  (cytoplasm)

18059. r_PAS_chr4_0667_peptide_translation
   3462 H2O + 1731 ATP + 1731 GTP + 14 L-Tyrosyl-tRNA(Tyr) + 56 L-Alanyl-tRNA(Ala) + 56 L-Arginyl-tRNA(Arg) + 38 L-Asparaginyl-tRNA(Asn) + 33 L-Glutaminyl-tRNA(Gln) + 36 Glycyl-tRNA(Gly) + 13 L-Histidyl-tRNA(His) + 32 L-Isoleucyl-tRNA(Ile) + 61 L-Leucyl-tRNA(Leu) + 98 L-Lysine-tRNA (Lys) + 20 L-Methionyl-tRNA (Met) + 18 L-Phenylalanyl-tRNA(Phe) + 25 L-Prolyl-tRNA(Pro) + 69 L-Seryl-tRNA(Ser) + 44 L-Threonyl-tRNA(Thr) + 7 L-Tryptophanyl-tRNA(Trp) + 44 L-Valyl-tRNA(Val) + 84 L-Aspartyl-tRNA(Asp) + 117 L-Glutamyl-tRNA(Glu) → 3462 H+ + 3462 Phosphate + 1731 ADP + 1731 GDP + 14 tRNA(Tyr) + 56 tRNA(Ala) + 56 tRNA(Arg) + 38 tRNA(Asn) + 33 tRNA(Gln) + 36 tRNA(Gly) + 13 tRNA(His) + 32 tRNA(Ile) + 61 tRNA(Leu) + 98 tRNA(Lys) + 20 tRNA(Met) + 18 tRNA(Phe) + 25 tRNA(Pro) + 69 tRNA(Ser) + 44 tRNA(Thr) + 7 tRNA(Trp) + 44 tRNA(Val) + 84 tRNA(Asp) + 117 tRNA (Glu) + PAS_chr4_0667_peptide  (cytoplasm)

18060. r_PAS_chr4_0668_peptide_translation
   1130 H2O + 565 ATP + 565 GTP + 11 L-Tyrosyl-tRNA(Tyr) + 25 L-Alanyl-tRNA(Ala) + 11 L-Arginyl-tRNA(Arg) + 13 L-Asparaginyl-tRNA(Asn) + 5 L-Cysteinyl-tRNA(Cys) + 10 L-Glutaminyl-tRNA(Gln) + 25 Glycyl-tRNA(Gly) + 8 L-Histidyl-tRNA(His) + 15 L-Isoleucyl-tRNA(Ile) + 18 L-Leucyl-tRNA(Leu) + 15 L-Lysine-tRNA (Lys) + 8 L-Methionyl-tRNA (Met) + 15 L-Phenylalanyl-tRNA(Phe) + 8 L-Prolyl-tRNA(Pro) + 21 L-Seryl-tRNA(Ser) + 18 L-Threonyl-tRNA(Thr) + 6 L-Tryptophanyl-tRNA(Trp) + 17 L-Valyl-tRNA(Val) + 20 L-Aspartyl-tRNA(Asp) + 13 L-Glutamyl-tRNA(Glu) → 1130 H+ + 1130 Phosphate + 565 ADP + 565 GDP + 11 tRNA(Tyr) + 25 tRNA(Ala) + 11 tRNA(Arg) + 13 tRNA(Asn) + 5 tRNA(Cys) + 10 tRNA(Gln) + 25 tRNA(Gly) + 8 tRNA(His) + 15 tRNA(Ile) + 18 tRNA(Leu) + 15 tRNA(Lys) + 8 tRNA(Met) + 15 tRNA(Phe) + 8 tRNA(Pro) + 21 tRNA(Ser) + 18 tRNA(Thr) + 6 tRNA(Trp) + 17 tRNA(Val) + 20 tRNA(Asp) + 13 tRNA (Glu) + PAS_chr4_0668_peptide  (cytoplasm)

18061. r_PAS_chr4_0669_peptide_translation
   702 H2O + 351 ATP + 351 GTP + 5 L-Tyrosyl-tRNA(Tyr) + 10 L-Alanyl-tRNA(Ala) + 17 L-Arginyl-tRNA(Arg) + 8 L-Asparaginyl-tRNA(Asn) + L-Cysteinyl-tRNA(Cys) + 6 L-Glutaminyl-tRNA(Gln) + 15 Glycyl-tRNA(Gly) + 4 L-Histidyl-tRNA(His) + 12 L-Isoleucyl-tRNA(Ile) + 11 L-Leucyl-tRNA(Leu) + 17 L-Lysine-tRNA (Lys) + 5 L-Methionyl-tRNA (Met) + 7 L-Phenylalanyl-tRNA(Phe) + 4 L-Prolyl-tRNA(Pro) + 9 L-Seryl-tRNA(Ser) + 9 L-Threonyl-tRNA(Thr) + L-Tryptophanyl-tRNA(Trp) + 13 L-Valyl-tRNA(Val) + 8 L-Aspartyl-tRNA(Asp) + 13 L-Glutamyl-tRNA(Glu) → 702 H+ + 702 Phosphate + 351 ADP + 351 GDP + 5 tRNA(Tyr) + 10 tRNA(Ala) + 17 tRNA(Arg) + 8 tRNA(Asn) + tRNA(Cys) + 6 tRNA(Gln) + 15 tRNA(Gly) + 4 tRNA(His) + 12 tRNA(Ile) + 11 tRNA(Leu) + 17 tRNA(Lys) + 5 tRNA(Met) + 7 tRNA(Phe) + 4 tRNA(Pro) + 9 tRNA(Ser) + 9 tRNA(Thr) + tRNA(Trp) + 13 tRNA(Val) + 8 tRNA(Asp) + 13 tRNA (Glu) + PAS_chr4_0669_peptide  (cytoplasm)

18062. r_PAS_chr4_0701_peptide_translation
   1874 H2O + 937 ATP + 937 GTP + 16 L-Tyrosyl-tRNA(Tyr) + 33 L-Alanyl-tRNA(Ala) + 25 L-Arginyl-tRNA(Arg) + 15 L-Asparaginyl-tRNA(Asn) + 2 L-Cysteinyl-tRNA(Cys) + 22 L-Glutaminyl-tRNA(Gln) + 20 Glycyl-tRNA(Gly) + 11 L-Histidyl-tRNA(His) + 22 L-Isoleucyl-tRNA(Ile) + 39 L-Leucyl-tRNA(Leu) + 38 L-Lysine-tRNA (Lys) + 8 L-Methionyl-tRNA (Met) + 29 L-Phenylalanyl-tRNA(Phe) + 22 L-Prolyl-tRNA(Pro) + 25 L-Seryl-tRNA(Ser) + 27 L-Threonyl-tRNA(Thr) + 5 L-Tryptophanyl-tRNA(Trp) + 28 L-Valyl-tRNA(Val) + 35 L-Aspartyl-tRNA(Asp) + 46 L-Glutamyl-tRNA(Glu) → 1874 H+ + 1874 Phosphate + 937 ADP + 937 GDP + 16 tRNA(Tyr) + 33 tRNA(Ala) + 25 tRNA(Arg) + 15 tRNA(Asn) + 2 tRNA(Cys) + 22 tRNA(Gln) + 20 tRNA(Gly) + 11 tRNA(His) + 22 tRNA(Ile) + 39 tRNA(Leu) + 38 tRNA(Lys) + 8 tRNA(Met) + 29 tRNA(Phe) + 22 tRNA(Pro) + 25 tRNA(Ser) + 27 tRNA(Thr) + 5 tRNA(Trp) + 28 tRNA(Val) + 35 tRNA(Asp) + 46 tRNA (Glu) + PAS_chr4_0701_peptide  (cytoplasm)